Alcanivorax-pacificus (paromita98/RECONSTRUCTION-OF-GENOME-SCALE-METABOLIC-MODEL): chlorogenic acid biosynthesis II
Organism: Isoalcanivorax pacificus
6 reactions and 2 genes.

1. 4-Coumarate:CoA ligase (AMP-forming) (rxn01182_c0), EC 6.2.1.12
   ATP + CoA + 4-Coumarate -> PPi + H+ + AMP + 4-Coumaroyl-CoA  (cytosol)

2. Caffeate:CoA ligase (AMP-forming) (rxn01427_c0), EC 6.2.1.12
   ATP + CoA + Caffeate -> PPi + H+ + AMP + Caffeoyl-CoA  (cytosol)

3. Ferulate:CoA ligase (AMP-forming) (rxn01571_c0), EC 6.2.1.34
   ATP + CoA + Ferulate -> PPi + H+ + AMP + Feruloyl-CoA  (cytosol)
   Genes: NZ_CP004387_1_1498127_1499629 or NZ_CP004387_1_2578865_2577330

4. Sinapate:CoA ligase (AMP-forming) (rxn01590_c0), EC 6.2.1.12
   ATP + CoA + Sinapate -> PPi + H+ + AMP + Sinapoyl-CoA  (cytosol)

5. trans-Cinnamate:CoA ligase (AMP-forming) (rxn01613_c0), EC 6.2.1.12
   ATP + CoA + (E)-Cinnamate -> PPi + H+ + AMP + Cinnamoyl-CoA  (cytosol)

6. 4-coumarate:CoA ligase (AMP-forming) (rxn04437_c0), EC 6.2.1.12
   ATP + CoA + 5-Hydroxyferulate -> PPi + AMP + 5-Hydroxyferuloyl-CoA  (cytosol)